Nicotinate and nicotinamide metabolism in an organism or community that the file does not name
Subsystem of iCTH669 (jonathanrsr/ChE-411-Project), a genome-scale metabolic model of an organism or community that the file does not name. It holds 5 reactions and 3 genes.
The model file names no subsystems; reactions are grouped by the subsystem or pathway that their identifiers have in BiGG, VMH, KEGG or MetaCyc, so a group may be only a fragment of its pathway.

1. L-aspartate oxidase (ASPO2), EC 1.4.1.21
   L Aspartate c + NAD_c -> H plus c + Iminoaspartate_c + NADH_c  (cytosol)
   Genes: GenBank_L__aspartate_oxidase_Clo1313_3018

2. Nicotinate nucleotide adenylyltransferase (NNAT), EC 2.7.7.18
   ATP_c + H plus c + Nicotinate ribonucleotide c -> Deamido NAD c + PPi_c  (cytosol)
   Genes: GenBank_nicotinate_nicotinamide_nucleotide_adenylyltransferase_Clo1313_1016

3. Deamino-NAD+ nucleotidohydrolase (R03004), EC 3.6.1.22, 3.6.1.9
   Deamido NAD c + H2O_c -> AMP_c + Nicotinate ribonucleotide c + 2 H plus c  (cytosol)
   Genes: GenBank_MazG_family_protein_Clo1313_0245

4. L-aspartate oxidase (nadp) (ASPO2y), EC 1.4.1.21
   L Aspartate c + NADP_c -> H plus c + Iminoaspartate_c + NADPH_c  (cytosol)
   Genes: GenBank_L__aspartate_oxidase_Clo1313_3018

5. NAD+ phosphohydrolase (NPH), EC 3.6.1.22, 3.6.1.9
   NAD_c + H2O_c -> AMP_c + Nicotinamide ribonucleotide c + 2 H plus c  (cytosol)
   Genes: GenBank_MazG_family_protein_Clo1313_0245

Genes: GenBank_nicotinate_nicotinamide_nucleotide_adenylyltransferase_Clo1313_1016, GenBank_L__aspartate_oxidase_Clo1313_3018, GenBank_MazG_family_protein_Clo1313_0245